Alanine, aspartate and glutamate metabolism in Kutzneria viridogrisea DSM 43870
Subsystem of KBase model GCF_000525635.1, a genome-scale metabolic model of Kutzneria viridogrisea DSM 43870. It holds 17 reactions and 43 genes.
The model file names no subsystems; reactions are grouped by the subsystem or pathway that their identifiers have in BiGG, VMH, KEGG or MetaCyc, so a group may be only a fragment of its pathway.

- L-Alanine + Glyoxalate <-> Pyruvate + Glycine in the cytosol. L-Alanine:glyoxylate aminotransferase (EC 2.6.1.44), encoded by KALB_RS13375.
- H2O + NAD + L-Alanine <-> NADH + NH3 + Pyruvate + H+ in the cytosol. L-Alanine:NAD+ oxidoreductase (deaminating) (EC 1.4.1.1), encoded by KALB_RS38380.
- 2 H2O + NAD + 1-Pyrroline-5-carboxylate <-> NADH + L-Glutamate + H+ in the cytosol. (S)-1-pyrroline-5-carboxylate:NAD+ oxidoreductase (EC 1.5.1.12), encoded by KALB_RS15945.
- L-Glutamine + D-fructose-6-phosphate <-> L-Glutamate + D-Glucosamine phosphate in the cytosol. L-glutamine:D-fructose-6-phosphate isomerase (deaminating) (EC 2.6.1.16), encoded by KALB_RS41565 and KALB_RS40165.
- H2O + NAD + L-Glutamate <-> NADH + NH3 + 2-Oxoglutarate + H+ in the cytosol. L-Glutamate:NAD+ oxidoreductase (deaminating) (EC 1.4.1.2, 1.4.1.3, 1.4.1.4), encoded by KALB_RS07420 or KALB_RS14065.
- 2-Oxoglutarate + GABA <-> L-Glutamate + 4-Oxobutanoate in the cytosol. 4-Aminobutanoate:2-oxoglutarate aminotransferase (EC 2.6.1.19), encoded by KALB_RS14860.
- ATP + NH3 + L-Glutamate -> ADP + Phosphate + L-Glutamine + H+ in the cytosol. L-Glutamate:ammonia ligase (ADP-forming) (EC 6.3.1.2), encoded by KALB_RS05400 and KALB_RS05335.
- H2O + ATP + L-Aspartate + L-Glutamine -> PPi + AMP + L-Glutamate + 2 H+ + L-Asparagine in the cytosol. L-aspartate:L-glutamine amido-ligase (AMP-forming) (EC 6.3.5.4), encoded by KALB_RS38015 and KALB_RS36095 and KALB_RS10710 and KALB_RS17865 and KALB_RS27935.
- H2O + NADP + L-Glutamate <-> NADPH + NH3 + 2-Oxoglutarate + H+ in the cytosol. L-Glutamate:NADP+ oxidoreductase (deaminating) (EC 1.4.1.3, 1.4.1.4), encoded by KALB_RS14065.
- 2-Oxoglutarate + L-Aspartate <-> L-Glutamate + Oxaloacetate in the cytosol. L-Aspartate:2-oxoglutarate aminotransferase (EC 2.6.1.1), encoded by KALB_RS24705 and KALB_RS21220 and KALB_RS32040 and KALB_RS10725 and KALB_RS37765 and KALB_RS04400 and KALB_RS40590 and KALB_RS24880 and KALB_RS41350 and KALB_RS34200 and KALB_RS41365 and KALB_RS12195 and KALB_RS07050 and KALB_RS15585.
- L-Glutamate + H+ -> CO2 + GABA in the cytosol. L-glutamate 1-carboxy-lyase (4-aminobutanoate-forming) (EC 4.1.1.15), encoded by KALB_RS23290.
- NADP + 2 L-Glutamate <-> NADPH + 2-Oxoglutarate + L-Glutamine + H+ in the cytosol. L-Glutamate:NADP+ oxidoreductase (transaminating) (EC 1.4.1.13), encoded by KALB_RS34520 and KALB_RS25155 and KALB_RS04685 and KALB_RS25150 and KALB_RS34515.
- H2O + L-Glutamine -> NH3 + L-Glutamate in the cytosol. L-Glutamine amidohydrolase (EC 3.5.1.2, 3.5.1.38, 6.3.5.4), encoded by KALB_RS11295 or KALB_RS05310.
- H2O + L-Asparagine -> NH3 + L-Aspartate in the cytosol. L-Asparagine amidohydrolase (EC 3.5.1.1, 3.5.1.38), encoded by KALB_RS06070.
- H2O + O2 + L-Aspartate -> NH3 + H2O2 + Oxaloacetate in the cytosol. L-Aspartic acid:oxygen oxidoreductase (deaminating) (EC 1.4.3.16, 1.4.3.2), encoded by KALB_RS34725.
- ATP + L-Aspartate + Citrulline <-> PPi + AMP + 2 H+ + L-Argininosuccinate in the cytosol. L-Citrulline:L-aspartate ligase (AMP-forming) (EC 6.3.4.5), encoded by KALB_RS31695 and KALB_RS15935.
- L-Argininosuccinate <-> L-Arginine + Fumarate in the cytosol. 2-(Nomega-L-arginino)succinate arginine-lyase (fumarate-forming) (EC 4.3.2.1), encoded by KALB_RS09985 and KALB_RS31690.